One subsystem of Path2Models BMID000000141479, a genome-scale metabolic model of Helicobacter pylori (strain J99 / ATCC 700824): 2 reactions and 1 gene.
The model assigns no subsystems; reactions are grouped by the KEGG pathway of their KEGG reaction, so a group may be only a fragment of its pathway. Arrows are two-way because the pipeline did not curate directions.

reaction | equation | compartment | EC | gene rule | PMID
6-Hydroxyhexanoate:NADP+ oxidoreductase | H(+) + NADPH + 6-oxohexanoate ⇌ 6-hydroxyhexanoate + NADP(+) | intracellular | 1.1.1.2 | jhp1429 | -
6-Hydroxyhexanoate:NAD oxidoreductase | H(+) + NADH(2-) + 6-oxohexanoate ⇌ 6-hydroxyhexanoate + NAD(+) | intracellular | 1.1.1.258 | jhp1429 | -

Subsystem: Caprolactam degradation